Escherichia_coli_Nissle_1917_SEED_model (chan-csu/modelEcnLggExoMetabolomes), a genome-scale metabolic model of Escherichia coli Nissle 1917: subsystems with one or two reactions
The model file names no subsystems; reactions are grouped by the subsystem or pathway that their identifiers have in BiGG, VMH, KEGG or MetaCyc, so a group may be only a fragment of its pathway.

Riboflavin metabolism
1. Acid phosphatase (FMN), EC 3.1.3.102, 3.1.3.2
   H2O + FMN → Phosphate + Riboflavin  (cytosol)
   Genes: ECOLIN_RS02670 or ECOLIN_RS21880 or ECOLIN_RS04485
   Note: PROTEIN_ASSOCIATION:(ECOLIN_RS02670 or ECOLIN_RS21880 or ECOLIN_RS04485)

Butanoate metabolism
1. HCO3 equilibration reaction, EC 4.2.1.1
   H+ + Bicarbonate ⇌ CO2 + H2O  (cytosol)
   Genes: ECOLIN_RS00700
   Note: PROTEIN_ASSOCIATION:ECOLIN_RS00700
2. 3-hydroxybutyrate dehydrogenase, EC 1.1.1.30
   NAD+ + (R)-3-hydroxybutanoate ⇌ H+ + NADH + Acetoacetate  (cytosol)
   Genes: GAPFILLING

Nucleotides and nucleic acids
1. Uricase, EC 1.7.3.3
   O2 + 2 H2O + Urate → CO2 + Hydrogen peroxide + Allantoin  (cytosol)
   Genes: unknown gene
   Note: PROTEIN_ASSOCIATION:Unknown

ROS Detoxification
1. Catalase, EC 1.11.1.21, 1.11.1.6
   2 Hydrogen peroxide → O2 + 2 H2O  (cytosol)
   Genes: ECOLIN_RS09660 or ECOLIN_RS22765
   Note: PROTEIN_ASSOCIATION:(ECOLIN_RS09660 or ECOLIN_RS22765)
2. Superoxide dismutase, EC 1.15.1.1
   2 H+ + 2 Superoxide anion → O2 + Hydrogen peroxide  (cytosol)
   Genes: ECOLIN_RS22515 or ECOLIN_RS09230
   Note: PROTEIN_ASSOCIATION:(ECOLIN_RS22515 or ECOLIN_RS09230)

Alternate Carbon and Nitrogen source, Amines and Polyamines Metabolism
1. Betaine-aldehyde dehydrogenase, EC 1.2.1.8
   H2O + NADP+ + Betaine aldehyde → 2 H+ + NADPH + Glycine betaine  (cytosol)
   Genes: ECOLIN_RS02055
   Note: PROTEIN_ASSOCIATION:ECOLIN_RS02055

Sulfite metabolism
1. Cyanide sulfurtransferase, EC 2.8.1.1
   Hydrogen cyanide + Thiosulfate → H+ + Sulfite + Thiocyanate  (cytosol)
   Genes: ECOLIN_RS14875 or ECOLIN_RS26045 or ECOLIN_RS19550 or ECOLIN_RS14320
   Note: PROTEIN_ASSOCIATION:(ECOLIN_RS14875 or ECOLIN_RS26045 or ECOLIN_RS19550 or ECOLIN_RS14320)

superoxide radicals degradation
1. Superoxide dismutase, EC 1.15.1.1
   2 H+ + 2 Superoxide anion → Hydrogen peroxide + O2  (periplasm)
   Genes: ECOLIN_RS09180
   Note: PROTEIN_ASSOCIATION:ECOLIN_RS09180

Other Amino Acid Metabolism
1. Choline dehydrogenase, EC 1.1.1.-, 1.1.1.1
   NAD+ + Choline → H+ + NADH + Betaine aldehyde  (cytosol)
   Genes: ECOLIN_RS02050
   Note: PROTEIN_ASSOCIATION:ECOLIN_RS02050

Alternate Carbon
1. Trans-aconitate methyltransferase, EC 2.1.1.144
   S-Adenosyl-L-methionine + Trans-Aconitate → S-Adenosyl-L-homocysteine + E-3-carboxy-2-pentenedioate 6-methyl ester  (cytosol)
   Genes: ECOLIN_RS08675
   Note: PROTEIN_ASSOCIATION:ECOLIN_RS08675
2. Aconitate isomerase (spontaneous), EC 5.3.3.7
   Trans-Aconitate ⇌ Cis-Aconitate  (cytosol)
   Genes: unknown gene
   Note: PROTEIN_ASSOCIATION:Unknown

Selenoamino acid metabolism
1. Selenophosphate synthase, EC 2.7.9.3
   H2O + ATP + Selenide → Phosphate + AMP + Selenophosphate  (cytosol)
   Genes: ECOLIN_RS09835
   Note: PROTEIN_ASSOCIATION:ECOLIN_RS09835

Cofactor and Prosthetic Group Metabolism
1. Hydrogen peroxide reductase (thioredoxin), EC 1.11.1.16
   Reduced thioredoxin + Hydrogen peroxide → 2 H2O + Oxidized thioredoxin  (cytosol)
   Genes: (ECOLIN_RS21705 and ECOLIN_RS14155) or (ECOLIN_RS14615 and ECOLIN_RS14155) or ECOLIN_RS09555
   Note: PROTEIN_ASSOCIATION:((ECOLIN_RS21705 and ECOLIN_RS14155) or (ECOLIN_RS14615 and ECOLIN_RS14155) or ECOLIN_RS09555)

Iron uptake and metabolism
1. Flavodoxin reductase (NADPH)
   NADPH + 2 Flavodoxin semi oxidized → H+ + NADP+ + 2 Flavodoxin reduced  (cytosol)
   Genes: (ECOLIN_RS22600 and ECOLIN_RS16130) or (ECOLIN_RS22600 and ECOLIN_RS03710)
   Note: PROTEIN_ASSOCIATION:((ECOLIN_RS22600 and ECOLIN_RS16130) or (ECOLIN_RS22600 and ECOLIN_RS03710))

Citrate cycle (TCA cycle)
1. 3-Carboxy-1-hydroxypropyl-ThPP:lipoamde, EC 1.2.4.2
   Lipoamide + 3-Carboxy-1-hydroxypropyl-ThPP ⇌ H+ + Thiamine diphosphate + S-Succinyldihydrolipoamide  (cytosol)
   Genes: ECOLIN_RS23425
   Note: PROTEIN_ASSOCIATION:ECOLIN_RS23425
2. 2-Oxoglutarate:Thiamin diphosphate 2-oxidoreductase(decarboxylating, EC 1.2.4.2
   2 H+ + 2-Oxoglutarate + Thiamine diphosphate → CO2 + 3-Carboxy-1-hydroxypropyl-ThPP  (cytosol)
   Genes: ECOLIN_RS23425
   Note: PROTEIN_ASSOCIATION:ECOLIN_RS23425

Carbon fixation in photosynthetic organisms
1. ATP:D-ribulose-5-phosphate 1-phosphotransferase, EC 2.7.1.19
   ATP + D-Ribulose 5-phosphate ⇌ H+ + ADP + D-Ribulose 1,5-bisphosphate  (cytosol)
   Genes: ECOLIN_RS19215
   Note: PROTEIN_ASSOCIATION:ECOLIN_RS19215

Cyanoamino acid metabolism
1. (5-Glutamyl)-peptide:amino-acid 5-glutamyltransferase, EC 2.3.2.2
   L-Glutamate + L-3-Cyanoalanine ⇌ H2O + gamma-Glutamyl-beta-cyanoalanine  (cytosol)
   Genes: ECOLIN_RS29755 or ECOLIN_RS28690
   Note: PROTEIN_ASSOCIATION:(ECOLIN_RS29755 or ECOLIN_RS28690)

Purine metabolism
1. (S)-Ureidoglycolate:NADP+ oxidoreductase, EC 1.1.1.154
   NADP+ + (-)-Ureidoglycolate ⇌ H+ + NADPH + Oxalureate  (cytosol)
   Genes: ECOLIN_RS17375
   Note: PROTEIN_ASSOCIATION:ECOLIN_RS17375
2. rxn04457
   H+ + 5-Hydroxy-2-oxo-4-ureido-2,5-dihydro-1H-imidazole-5-carboxylate → CO2 + (R)-Allantoin  (cytosol)
   Genes: unknown gene
   Note: PROTEIN_ASSOCIATION:Unknown

Ascorbate and aldarate metabolism
1. D-glucarate hydro-lyase, EC 4.2.1.40
   D-Glucarate → H2O + 2-Dehydro-3-deoxy-D-glucarate  (cytosol)
   Genes: ECOLIN_RS15530
   Note: PROTEIN_ASSOCIATION:ECOLIN_RS15530

beta-Alanine metabolism
1. 3-Hydroxypropionyl-CoA hydro-lyase, EC 4.2.1.116, 4.2.1.17
   3-Hydroxypropanoyl-CoA ⇌ H+ + H2O + Propenoyl-CoA  (cytosol)
   Genes: ECOLIN_RS22180
   Note: PROTEIN_ASSOCIATION:ECOLIN_RS22180

Lysine degradation
1. 6-Amino-2-oxohexanoate cyclation
   2-Oxo-6-aminocaproate → H+ + H2O + delta1-Piperideine-2-carboxylate  (cytosol)
   Genes: unknown gene
   Note: PROTEIN_ASSOCIATION:Unknown

Lysine biosynthesis
1. rxn03012, EC 3.5.99.-
   L-2-Amino-6-oxopimelate → H+ + H2O + 2,3,4,5-Tetrahydrodipicolinate  (cytosol)
   Genes: unknown gene
   Note: PROTEIN_ASSOCIATION:Unknown

Cysteine and methionine metabolism
1. O Succinyl L homoserine succinate lyase deaminating 2 oxobutanoate forming, EC 2.5.1.48, 4.3.1.-
   H2O + O-Succinyl-L-homoserine → H+ + 2-Oxobutanoate + Ammonium + Succinate  (cytosol)
   Genes: ECOLIN_RS27450 or ECOLIN_RS27445
   Note: PROTEIN_ASSOCIATION:(ECOLIN_RS27450 or ECOLIN_RS27445)
2. O-Acetyl-L-homoserine succinate-lyase (adding cysteine), EC 2.5.1.48
   L-Cysteine + O-Acetyl-L-homoserine ⇌ H+ + Acetate + L-Cystathionine  (cytosol)
   Genes: ECOLIN_RS27445 or ECOLIN_RS27450
   Note: PROTEIN_ASSOCIATION:(ECOLIN_RS27445 or ECOLIN_RS27450)

Pyrimidine metabolism
1. uracil hydro lyase adding D ribose 5 phosphatepseudouridine 5 phosphate forming, EC 3.2.-.-, 4.2.1.70
   Alpha-D-Ribose 5-phosphate + Uracil → H2O + Pseudouridine 5 phosphate  (cytosol)
   Genes: ECOLIN_RS06280 and unknown gene and ECOLIN_RS14675 and unknown genes
   Note: PROTEIN_ASSOCIATION:(ECOLIN_RS06280 and Unknown and ECOLIN_RS14675 and Unknown and Unknown and Unknown)
2. 5-Methylcytosine aminohydrolase, EC 3.5.4.1
   H+ + H2O + 5-Methylcytosine → Thymine + Ammonium  (cytosol)
   Genes: ECOLIN_RS02120
   Note: PROTEIN_ASSOCIATION:ECOLIN_RS02120

Fructose and mannose metabolism
1. rxn02313, EC 1.1.1.-
   H+ + NADPH + L-Sorbose 1P ⇌ NADP+ + D-Sorbitol 6-phosphate  (cytosol)
   Genes: ECOLIN_RS16310 or ECOLIN_RS23190
   Note: PROTEIN_ASSOCIATION:(ECOLIN_RS16310 or ECOLIN_RS23190)

Fatty Acid Degradation
1. Butanoyl-CoA:oxygen 2-oxidoreductase, EC 1.3.3.6, 1.3.8.1, 1.3.99.-
   Crotonoyl-CoA + FADH2 → FAD + Butanoyl-CoA  (cytosol)
   Genes: ECOLIN_RS24305
   Note: PROTEIN_ASSOCIATION:ECOLIN_RS24305

Biotin metabolism
1. 6 Carboxyhexanoyl CoA L alanine C carboxyhexanoyltransferase decarboxylating, EC 2.3.1.47
   H+ + L-Alanine + Pimeloyl-CoA → CO2 + CoA + 8-Amino-7-oxononanoate  (cytosol)
   Genes: ECOLIN_RS17170
   Note: PROTEIN_ASSOCIATION:ECOLIN_RS17170

superpathway of purine nucleotides de novo biosynthesis II
1. glycinamide ribonucleotide transformylase, EC 2.1.2.-
   ATP + Formate + N1-(5-Phospho-D-ribosyl)glycinamide → H+ + ADP + Phosphate + N2-Formyl-N1-(5-phospho-D-ribosyl)glycinamide  (cytosol)
   Genes: ECOLIN_RS10300
   Note: PROTEIN_ASSOCIATION:ECOLIN_RS10300

Terpenoid backbone biosynthesis
1. 1-Deoxy-D-xylulose-5-phosphate isomeroreductase, EC 1.1.1.267
   H+ + NADPH + 1-deoxy-D-xylulose 5-phosphate → NADP+ + 2-C-methyl-D-erythritol 4-phosphate  (cytosol)
   Genes: unknown gene
   Note: PROTEIN_ASSOCIATION:Unknown

Lysine metabolism
1. saccharopine dehydrogenas, EC 1.5.1.7
   NAD+ + H2O + saccharopine → H+ + NADH + 2-Oxoglutarate + L-Lysine  (cytosol)
   Genes: GAPFILLING

Phenylalanine metabolism
1. phenyllactate dehydrogenase, EC 1.1.1.110
   NAD+ + phenyllactate ⇌ H+ + NADH + Phenylpyruvate  (cytosol)
   Genes: GAPFILLING
2. phenylalanine decarboxylase, EC 4.1.1.53
   H+ + L-Phenylalanine ⇌ CO2 + phenethylamine  (cytosol)
   Genes: GAPFILLING

Ubiquinone Biosynthesis
1. hydroxyphenylpyruvate reductase, EC 1.1.1.110
   H+ + NADH + 3-(4-Hydroxyphenyl)pyruvate → NAD+ + 3-(4-hydroxyphenyl)lactate  (cytosol)
   Genes: GAPFILLING

Amino Acid Metabolism
1. D-2-hydroxyisocaproate dehydrogenase, EC 1.1.1.345
   H+ + NADH + 4-Methyl-2-oxopentanoate ⇌ NAD+ + D-2-hydroxyisocaproate  (cytosol)
   Genes: GAPFILLING

Urea cycle/amino group metabolism
1. guanidinoacetate N-methyltransferase, EC 2.1.1.2
   S-Adenosyl-L-methionine + guanidinoacetate ⇌ H+ + S-Adenosyl-L-homocysteine + creatine  (cytosol)
   Genes: GAPFILLING

Inositol phosphate metabolism
1. Myo Inositol 1 phosphate synthase, EC 5.5.1.4
   D-Glucose 6-phosphate → 1D-myo-Inositol 1-phosphate  (cytosol)
   Genes: GAPFILLING